A KEGG organism pathway
Organism: Staphylococcus arlettae (Prokaryotes > Bacteria > Bacilli > Staphylococcus)
Derived from the reference map by orthology, which does not show that the pathway is active here.

Reaction sequence 1:
1. Acetyl-[acyl-carrier protein] + Malonyl-[acyl-carrier protein] => Acetoacetyl-[acp]. Acetyl-[acyl-carrier protein] + Malonyl-[acyl-carrier protein] <=> Acetoacetyl-[acp] + CO2 + Acyl-carrier protein (R04355, EC 2.3.1.179). Catalysed by 3-oxoacyl-[acyl-carrier-protein] synthase II: SAP2_18340.
2. Acetoacetyl-[acp] => (3R)-3-Hydroxybutanoyl-[acyl-carrier protein]. (3R)-3-Hydroxybutanoyl-[acyl-carrier protein] + NADP+ <=> Acetoacetyl-[acp] + NADPH + H+ (R04533, EC 1.1.1.100). Catalysed by 3-oxoacyl-[acyl-carrier protein] reductase: fabG_2 (SAP2_02290), SAP2_15630, fabG_3 (SAP2_16130).
3. (3R)-3-Hydroxybutanoyl-[acyl-carrier protein] => But-2-enoyl-[acyl-carrier protein]. (3R)-3-Hydroxybutanoyl-[acyl-carrier protein] <=> But-2-enoyl-[acyl-carrier protein] + H2O (R04428, EC 4.2.1.59). Catalysed by 3-hydroxyacyl-[acyl-carrier-protein] dehydratase: fabZ (SAP2_08510).
4. But-2-enoyl-[acyl-carrier protein] => Butyryl-[acp]. Butyryl-[acp] + NAD+ <=> But-2-enoyl-[acyl-carrier protein] + NADH + H+ (R04429, EC 1.3.1.9). Catalysed by enoyl-[acyl-carrier protein] reductase I: SAP2_18120. Alternatively: Butyryl-[acp] + NADP+ <=> But-2-enoyl-[acyl-carrier protein] + NADPH + H+ (R04430, EC 1.3.1.10). Catalysed by enoyl-[acyl-carrier protein] reductase I: SAP2_18120.
5. Butyryl-[acp] + Malonyl-[acyl-carrier protein] => 3-Oxohexanoyl-[acp]. Butyryl-[acp] + Malonyl-[acyl-carrier protein] <=> 3-Oxohexanoyl-[acp] + CO2 + Acyl-carrier protein (R04952, EC 2.3.1.179). Catalysed by 3-oxoacyl-[acyl-carrier-protein] synthase II: SAP2_18340.
6. 3-Oxohexanoyl-[acp] => (3R)-3-Hydroxyhexanoyl-[acyl-carrier protein]. (3R)-3-Hydroxyhexanoyl-[acyl-carrier protein] + NADP+ <=> 3-Oxohexanoyl-[acp] + NADPH + H+ (R04953, EC 1.1.1.100). Catalysed by 3-oxoacyl-[acyl-carrier protein] reductase: fabG_2, SAP2_15630, fabG_3.
7. (3R)-3-Hydroxyhexanoyl-[acyl-carrier protein] => trans-Hex-2-enoyl-[acp]. (3R)-3-Hydroxyhexanoyl-[acyl-carrier protein] <=> trans-Hex-2-enoyl-[acp] + H2O (R04954, EC 4.2.1.59). Catalysed by 3-hydroxyacyl-[acyl-carrier-protein] dehydratase: fabZ.
8. trans-Hex-2-enoyl-[acp] => Hexanoyl-[acp]. Hexanoyl-[acp] + NAD+ <=> trans-Hex-2-enoyl-[acp] + NADH + H+ (R04955, EC 1.3.1.9). Catalysed by enoyl-[acyl-carrier protein] reductase I: SAP2_18120. Alternatively: Hexanoyl-[acp] + NADP+ <=> trans-Hex-2-enoyl-[acp] + NADPH + H+ (R04956, EC 1.3.1.10). Catalysed by enoyl-[acyl-carrier protein] reductase I: SAP2_18120.
9. Hexanoyl-[acp] + Malonyl-[acyl-carrier protein] => 3-Oxooctanoyl-[acp]. Hexanoyl-[acp] + Malonyl-[acyl-carrier protein] <=> 3-Oxooctanoyl-[acp] + CO2 + Acyl-carrier protein (R04957, EC 2.3.1.179). Catalysed by 3-oxoacyl-[acyl-carrier-protein] synthase II: SAP2_18340.
10. 3-Oxooctanoyl-[acp] => (3R)-3-Hydroxyoctanoyl-[acyl-carrier protein]. (3R)-3-Hydroxyoctanoyl-[acyl-carrier protein] + NADP+ <=> 3-Oxooctanoyl-[acp] + NADPH + H+ (R04536, EC 1.1.1.100). Catalysed by 3-oxoacyl-[acyl-carrier protein] reductase: fabG_2, SAP2_15630, fabG_3.
11. (3R)-3-Hydroxyoctanoyl-[acyl-carrier protein] => trans-Oct-2-enoyl-[acp]. (3R)-3-Hydroxyoctanoyl-[acyl-carrier protein] <=> trans-Oct-2-enoyl-[acp] + H2O (R04537, EC 4.2.1.59). Catalysed by 3-hydroxyacyl-[acyl-carrier-protein] dehydratase: fabZ.
12. trans-Oct-2-enoyl-[acp] => Octanoyl-[acp]. Octanoyl-[acp] + NAD+ <=> trans-Oct-2-enoyl-[acp] + NADH + H+ (R04958, EC 1.3.1.9). Catalysed by enoyl-[acyl-carrier protein] reductase I: SAP2_18120. Alternatively: Octanoyl-[acp] + NADP+ <=> trans-Oct-2-enoyl-[acp] + NADPH + H+ (R04959, EC 1.3.1.10). Catalysed by enoyl-[acyl-carrier protein] reductase I: SAP2_18120.
13. Octanoyl-[acp] + Malonyl-[acyl-carrier protein] => 3-Oxodecanoyl-[acp]. Octanoyl-[acp] + Malonyl-[acyl-carrier protein] <=> 3-Oxodecanoyl-[acp] + CO2 + Acyl-carrier protein (R04960, EC 2.3.1.179). Catalysed by 3-oxoacyl-[acyl-carrier-protein] synthase II: SAP2_18340.
14. 3-Oxodecanoyl-[acp] => (3R)-3-Hydroxydecanoyl-[acyl-carrier protein]. (3R)-3-Hydroxydecanoyl-[acyl-carrier protein] + NADP+ <=> 3-Oxodecanoyl-[acp] + NADPH (R04534, EC 1.1.1.100). Catalysed by 3-oxoacyl-[acyl-carrier protein] reductase: fabG_2, SAP2_15630, fabG_3.
15. (3R)-3-Hydroxydecanoyl-[acyl-carrier protein] => trans-Dec-2-enoyl-[acp]. (3R)-3-Hydroxydecanoyl-[acyl-carrier protein] <=> trans-Dec-2-enoyl-[acp] + H2O (R04535, EC 4.2.1.59). Catalysed by 3-hydroxyacyl-[acyl-carrier-protein] dehydratase: fabZ.
16. trans-Dec-2-enoyl-[acp] => Decanoyl-[acp]. Decanoyl-[acp] + NAD+ <=> trans-Dec-2-enoyl-[acp] + NADH + H+ (R04961, EC 1.3.1.9). Catalysed by enoyl-[acyl-carrier protein] reductase I: SAP2_18120. Alternatively: Decanoyl-[acp] + NADP+ <=> trans-Dec-2-enoyl-[acp] + NADPH + H+ (R04962, EC 1.3.1.10). Catalysed by enoyl-[acyl-carrier protein] reductase I: SAP2_18120.
17. Decanoyl-[acp] + Malonyl-[acyl-carrier protein] => 3-Oxododecanoyl-[acp]. Decanoyl-[acp] + Malonyl-[acyl-carrier protein] <=> 3-Oxododecanoyl-[acp] + CO2 + Acyl-carrier protein (R04963, EC 2.3.1.179). Catalysed by 3-oxoacyl-[acyl-carrier-protein] synthase II: SAP2_18340.
18. 3-Oxododecanoyl-[acp] => (3R)-3-Hydroxydodecanoyl-[acyl-carrier protein]. (3R)-3-Hydroxydodecanoyl-[acyl-carrier protein] + NADP+ <=> 3-Oxododecanoyl-[acp] + NADPH + H+ (R04964, EC 1.1.1.100). Catalysed by 3-oxoacyl-[acyl-carrier protein] reductase: fabG_2, SAP2_15630, fabG_3.
19. (3R)-3-Hydroxydodecanoyl-[acyl-carrier protein] => trans-Dodec-2-enoyl-[acp]. (3R)-3-Hydroxydodecanoyl-[acyl-carrier protein] <=> trans-Dodec-2-enoyl-[acp] + H2O (R04965, EC 4.2.1.59). Catalysed by 3-hydroxyacyl-[acyl-carrier-protein] dehydratase: fabZ.
20. trans-Dodec-2-enoyl-[acp] => Dodecanoyl-[acyl-carrier protein]. Dodecanoyl-[acyl-carrier protein] + NAD+ <=> trans-Dodec-2-enoyl-[acp] + NADH + H+ (R04724, EC 1.3.1.9). Catalysed by enoyl-[acyl-carrier protein] reductase I: SAP2_18120. Alternatively: Dodecanoyl-[acyl-carrier protein] + NADP+ <=> trans-Dodec-2-enoyl-[acp] + NADPH + H+ (R04725, EC 1.3.1.10). Catalysed by enoyl-[acyl-carrier protein] reductase I: SAP2_18120.
21. Dodecanoyl-[acyl-carrier protein] + Malonyl-[acyl-carrier protein] => 3-Oxotetradecanoyl-[acp]. Dodecanoyl-[acyl-carrier protein] + Malonyl-[acyl-carrier protein] <=> 3-Oxotetradecanoyl-[acp] + CO2 + Acyl-carrier protein (R04726, EC 2.3.1.179). Catalysed by 3-oxoacyl-[acyl-carrier-protein] synthase II: SAP2_18340.
22. 3-Oxotetradecanoyl-[acp] => (3R)-3-Hydroxytetradecanoyl-[acyl-carrier protein]. (3R)-3-Hydroxytetradecanoyl-[acyl-carrier protein] + NADP+ <=> 3-Oxotetradecanoyl-[acp] + NADPH + H+ (R04566, EC 1.1.1.100). Catalysed by 3-oxoacyl-[acyl-carrier protein] reductase: fabG_2, SAP2_15630, fabG_3.
23. (3R)-3-Hydroxytetradecanoyl-[acyl-carrier protein] => trans-Tetradec-2-enoyl-[acp]. (3R)-3-Hydroxytetradecanoyl-[acyl-carrier protein] <=> trans-Tetradec-2-enoyl-[acp] + H2O (R04568, EC 4.2.1.59). Catalysed by 3-hydroxyacyl-[acyl-carrier-protein] dehydratase: fabZ.
24. trans-Tetradec-2-enoyl-[acp] => Tetradecanoyl-[acp]. Tetradecanoyl-[acp] + NAD+ <=> trans-Tetradec-2-enoyl-[acp] + NADH + H+ (R04966, EC 1.3.1.9). Catalysed by enoyl-[acyl-carrier protein] reductase I: SAP2_18120. Alternatively: Tetradecanoyl-[acp] + NADP+ <=> trans-Tetradec-2-enoyl-[acp] + NADPH + H+ (R04967, EC 1.3.1.10). Catalysed by enoyl-[acyl-carrier protein] reductase I: SAP2_18120.
25. Tetradecanoyl-[acp] + Malonyl-[acyl-carrier protein] => 3-Oxohexadecanoyl-[acp]. Tetradecanoyl-[acp] + Malonyl-[acyl-carrier protein] <=> 3-Oxohexadecanoyl-[acp] + CO2 + Acyl-carrier protein (R04968, EC 2.3.1.179). Catalysed by 3-oxoacyl-[acyl-carrier-protein] synthase II: SAP2_18340.
26. 3-Oxohexadecanoyl-[acp] => (3R)-3-Hydroxypalmitoyl-[acyl-carrier protein]. (3R)-3-Hydroxypalmitoyl-[acyl-carrier protein] + NADP+ <=> 3-Oxohexadecanoyl-[acp] + NADPH + H+ (R04543, EC 1.1.1.100). Catalysed by 3-oxoacyl-[acyl-carrier protein] reductase: fabG_2, SAP2_15630, fabG_3.
27. (3R)-3-Hydroxypalmitoyl-[acyl-carrier protein] => trans-Hexadec-2-enoyl-[acp]. (3R)-3-Hydroxypalmitoyl-[acyl-carrier protein] <=> trans-Hexadec-2-enoyl-[acp] + H2O (R04544, EC 4.2.1.59). Catalysed by 3-hydroxyacyl-[acyl-carrier-protein] dehydratase: fabZ.
28. trans-Hexadec-2-enoyl-[acp] => Hexadecanoyl-[acp]. Hexadecanoyl-[acp] + NAD+ <=> trans-Hexadec-2-enoyl-[acp] + NADH + H+ (R04969, EC 1.3.1.9). Catalysed by enoyl-[acyl-carrier protein] reductase I: SAP2_18120. Alternatively: Hexadecanoyl-[acp] + NADP+ <=> trans-Hexadec-2-enoyl-[acp] + NADPH + H+ (R04970, EC 1.3.1.10). Catalysed by enoyl-[acyl-carrier protein] reductase I: SAP2_18120.

Reaction sequence 2 (genes listed for only part of it):
1. Acetyl-CoA => Malonyl-CoA. ATP + Acetyl-CoA + HCO3- <=> ADP + Orthophosphate + Malonyl-CoA (R00742, EC 6.4.1.2). Catalysed by acetyl-CoA carboxylase, biotin carboxylase subunit: SAP2_12480, SAP2_13230; acetyl-CoA carboxylase carboxyl transferase subunit alpha: accA (SAP2_11440); acetyl-CoA carboxylase carboxyl transferase subunit beta: accD (SAP2_11430); acetyl-CoA carboxylase biotin carboxyl carrier protein: SAP2_12470, SAP2_13220.
2. Malonyl-CoA => Malonyl-[acyl-carrier protein]. Malonyl-CoA + Acyl-carrier protein <=> CoA + Malonyl-[acyl-carrier protein] (R01626, EC 2.3.1.39). Catalysed by [acyl-carrier-protein] S-malonyltransferase: SAP2_16140.
3. From the substrate of step 1: Acetyl-CoA => Acetyl-[acyl-carrier protein]. Reaction R01624. No gene is listed for this step.
4. Acetyl-[acyl-carrier protein] + Malonyl-[acyl-carrier protein] => Acetoacetyl-[acp]. Reaction R04355 (SAP2_18340), as in step 1 of reaction sequence 1.
* Alternative to steps 3-4: Acetyl-CoA + Malonyl-[acyl-carrier protein] => Acetoacetyl-[acp]. Acetyl-CoA + Malonyl-[acyl-carrier protein] <=> Acetoacetyl-[acp] + CoA + CO2 (R10707, EC 2.3.1.180). Catalysed by 3-oxoacyl-[acyl-carrier-protein] synthase III: fabH2 (SAP2_11990), fabH1 (SAP2_18350).

Further reactions:
* (S)-3-Hydroxyhexadecanoyl-CoA <=> 3-Oxopalmitoyl-CoA. (S)-3-Hydroxyhexadecanoyl-CoA + NAD+ <=> 3-Oxopalmitoyl-CoA + NADH + H+ (R04737, EC 1.1.1.35). Catalysed by 3-hydroxyacyl-CoA dehydrogenase: SAP2_02760.
* 3-Oxopalmitoyl-CoA <=> Tetradecanoyl-CoA + Acetyl-CoA. Tetradecanoyl-CoA + Acetyl-CoA <=> CoA + 3-Oxopalmitoyl-CoA (R03991, EC 2.3.1.16). Catalysed by acetyl-CoA acyltransferase: SAP2_02750.
* (S)-3-Hydroxytetradecanoyl-CoA <=> 3-Oxotetradecanoyl-CoA. (S)-3-Hydroxytetradecanoyl-CoA + NAD+ <=> 3-Oxotetradecanoyl-CoA + NADH (R04739, EC 1.1.1.35). Catalysed by 3-hydroxyacyl-CoA dehydrogenase: SAP2_02760.
* 3-Oxotetradecanoyl-CoA <=> Lauroyl-CoA + Acetyl-CoA. Lauroyl-CoA + Acetyl-CoA <=> CoA + 3-Oxotetradecanoyl-CoA (R03858, EC 2.3.1.16). Catalysed by acetyl-CoA acyltransferase: SAP2_02750.
* (S)-3-Hydroxydodecanoyl-CoA <=> 3-Oxododecanoyl-CoA. (S)-3-Hydroxydodecanoyl-CoA + NAD+ <=> 3-Oxododecanoyl-CoA + NADH + H+ (R04741, EC 1.1.1.35). Catalysed by 3-hydroxyacyl-CoA dehydrogenase: SAP2_02760.
* 3-Oxododecanoyl-CoA <=> Decanoyl-CoA + Acetyl-CoA. Decanoyl-CoA + Acetyl-CoA <=> CoA + 3-Oxododecanoyl-CoA (R04742, EC 2.3.1.16). Catalysed by acetyl-CoA acyltransferase: SAP2_02750.
* (S)-Hydroxydecanoyl-CoA <=> 3-Oxodecanoyl-CoA. (S)-Hydroxydecanoyl-CoA + NAD+ <=> 3-Oxodecanoyl-CoA + NADH + H+ (R04743, EC 1.1.1.35). Catalysed by 3-hydroxyacyl-CoA dehydrogenase: SAP2_02760.
* 3-Oxodecanoyl-CoA <=> Octanoyl-CoA + Acetyl-CoA. Octanoyl-CoA + Acetyl-CoA <=> CoA + 3-Oxodecanoyl-CoA (R03778, EC 2.3.1.16). Catalysed by acetyl-CoA acyltransferase: SAP2_02750.
* (S)-3-Hydroxyoctanoyl-CoA <=> 3-Oxooctanoyl-CoA. (S)-3-Hydroxyoctanoyl-CoA + NAD+ <=> 3-Oxooctanoyl-CoA + NADH + H+ (R04745, EC 1.1.1.35). Catalysed by 3-hydroxyacyl-CoA dehydrogenase: SAP2_02760.
* 3-Oxooctanoyl-CoA <=> Hexanoyl-CoA + Acetyl-CoA. Hexanoyl-CoA + Acetyl-CoA <=> CoA + 3-Oxooctanoyl-CoA (R04747, EC 2.3.1.16). Catalysed by acetyl-CoA acyltransferase: SAP2_02750.
* (S)-Hydroxyhexanoyl-CoA <=> 3-Oxohexanoyl-CoA. (S)-Hydroxyhexanoyl-CoA + NAD+ <=> 3-Oxohexanoyl-CoA + NADH + H+ (R04748, EC 1.1.1.35). Catalysed by 3-hydroxyacyl-CoA dehydrogenase: SAP2_02760.
* 3-Oxohexanoyl-CoA <=> Butanoyl-CoA + Acetyl-CoA. Acetyl-CoA + Butanoyl-CoA <=> CoA + 3-Oxohexanoyl-CoA (R01177, EC 2.3.1.16, 2.3.1.9). Catalysed by acetyl-CoA C-acetyltransferase: SAP2_04470, vraB (SAP2_21920); acetyl-CoA acyltransferase: SAP2_02750.
* (S)-3-Hydroxybutanoyl-CoA <=> Acetoacetyl-CoA. (S)-3-Hydroxybutanoyl-CoA + NAD+ <=> Acetoacetyl-CoA + NADH + H+ (R01975, EC 1.1.1.35). Catalysed by 3-hydroxyacyl-CoA dehydrogenase: SAP2_02760.
* Acetoacetyl-CoA <=> Acetyl-CoA. 2 Acetyl-CoA <=> CoA + Acetoacetyl-CoA (R00238, EC 2.3.1.16, 2.3.1.9). Catalysed by acetyl-CoA C-acetyltransferase: SAP2_04470, vraB; acetyl-CoA acyltransferase: SAP2_02750.
* Hexadecanoic acid => Palmitoyl-CoA. ATP + Hexadecanoic acid + CoA <=> AMP + Palmitoyl-CoA + Diphosphate (R01280, EC 6.2.1.3). Catalysed by long-chain-fatty-acid---CoA ligase: SAP2_02780, vraA (SAP2_21930).
* Hexadecanoyl-[acp] => 3-Oxostearoyl-[acp]. Hexadecanoyl-[acp] + Malonyl-[acyl-carrier protein] <=> 3-Oxostearoyl-[acp] + Acyl-carrier protein + CO2 (R07762, EC 2.3.1.179). Catalysed by 3-oxoacyl-[acyl-carrier-protein] synthase II: SAP2_18340.
* 3-Oxostearoyl-[acp] => (3R)-3-Hydroxyoctadecanoyl-[acyl-carrier protein]. 3-Oxostearoyl-[acp] + NADPH + H+ <=> (3R)-3-Hydroxyoctadecanoyl-[acyl-carrier protein] + NADP+ (R07763, EC 1.1.1.100). Catalysed by 3-oxoacyl-[acyl-carrier protein] reductase: fabG_2, SAP2_15630, fabG_3.
* (3R)-3-Hydroxyoctadecanoyl-[acyl-carrier protein] => (2E)-Octadecenoyl-[acp]. (3R)-3-Hydroxyoctadecanoyl-[acyl-carrier protein] <=> (2E)-Octadecenoyl-[acp] + H2O (R07764, EC 2.3.1.-, 4.2.1.-). Catalysed by 3-hydroxyacyl-[acyl-carrier-protein] dehydratase: fabZ.
* (2E)-Octadecenoyl-[acp] => Octadecanoyl-[acyl-carrier protein]. (2E)-Octadecenoyl-[acp] + NADH + H+ <=> Octadecanoyl-[acyl-carrier protein] + NAD+ (R07765, EC 1.3.1.9). Catalysed by enoyl-[acyl-carrier protein] reductase I: SAP2_18120.

This pathway is Fatty acid metabolism - Staphylococcus arlettae.
KEGG pathway sarl01212
Class: Pathway map

Modules complete in this genome:
* beta-Oxidation, acyl-CoA synthesis (M00086)
* Fatty acid biosynthesis, initiation (M00082)
* Fatty acid biosynthesis, elongation (M00083)
